Novobiocin biosynthesis in Bacillus thuringiensis (strain BMB171)
Subsystem of Path2Models BMID000000141257, a genome-scale metabolic model of Bacillus thuringiensis (strain BMB171). It holds 2 reactions and 5 genes.
The model assigns no subsystems; reactions are grouped by the KEGG pathway of their KEGG reaction, so a group may be only a fragment of its pathway. Arrows are two-way because the pipeline did not curate directions.

1. L-tyrosine:2-oxoglutarate aminotransferase (MNXR32524_i), EC 2.6.1.1, 2.6.1.5, 2.6.1.57, 2.6.1.9
   2-oxoglutarate + L-tyrosine zwitterion ⇌ 3-(4-hydroxyphenyl)pyruvate + L-glutamate  (intracellular)
   Genes: BMB171_C1377 or BMB171_C1351 or BMB171_C2647

2. Prephenate:NAD+ oxidoreductase(decarboxylating) (MNXR4402_i), EC 1.3.1.12, 1.3.1.43, 1.3.1.52
   prephenate + NAD(+) ⇌ NADH(2-) + CO(2) + 3-(4-hydroxyphenyl)pyruvate  (intracellular)
   Genes: BMB171_C2646 or MetaCyc_GJBQ_2761_MONOMER